A KEGG organism pathway
Organism: Chlamydia trachomatis L2b/UCH-1/proctitis (Prokaryotes > Bacteria > Chlamydiota > Chlamydia)
Projected from a reference pathway through KEGG orthologs, so not all of it need apply to this organism.

[Reaction sequence 1 (genes listed for only part of it)]
(1) sn-Glycerol 3-phosphate => 1-Acyl-sn-glycerol 3-phosphate. sn-Glycerol 3-phosphate + Acyl-CoA <=> 1-Acyl-sn-glycerol 3-phosphate + CoA (R00851, EC 2.3.1.15). Catalysed by glycerol-3-phosphate O-acyltransferase: plsB (CTLon_0177).
(2) 1-Acyl-sn-glycerol 3-phosphate => Phosphatidate. Phosphatidate + CoA <=> 1-Acyl-sn-glycerol 3-phosphate + Acyl-CoA (R02241, EC 2.3.1.51). Catalysed by 1-acyl-sn-glycerol-3-phosphate acyltransferase: CTLon_0144, plsC (CTLon_0709).
(3) Phosphatidate => 1,2-Diacyl-sn-glycerol. Reaction R02239. No gene is listed for this step.
(4) 1,2-Diacyl-sn-glycerol => Triacylglycerol. Reaction R02251. No gene is listed for this step.

[Further reactions]
Acyl-[acyl-carrier protein] => Acyl phosphate. Acyl-[acyl-carrier protein] + Orthophosphate <=> Acyl phosphate + Acyl-carrier protein (R12240, EC 2.3.1.274). Catalysed by phosphate acyltransferase: plsX (CTLon_0182).

This pathway is Glycerolipid metabolism - Chlamydia trachomatis L2b/UCH-1/proctitis.
KEGG pathway ctl00561
Class: Metabolism > Lipid metabolism
